One subsystem of E_limosum (behzadk/ParaGEM), a genome-scale metabolic model of an organism or community that the file does not name: 9 reactions and 16 genes.
The model file names no subsystems; reactions are grouped by the subsystem or pathway that their identifiers have in BiGG, VMH, KEGG or MetaCyc, so a group may be only a fragment of its pathway.

- D-Glucose 6-phosphate ⇌ Beta D glucose 6 phosphate in the cytosol. Glucose 6 phosphate isomerase (EC 5.3.1.9), encoded by DSM20543_01705.
- 6-Phospho-D-gluconate + NADP+ → CO2 + NADPH + D-Ribulose 5-phosphate in the cytosol. Phosphogluconate dehydrogenase (EC 1.1.1.44), no gene assigned.
- D-Ribulose 5-phosphate ⇌ D-Xylulose 5-phosphate in the cytosol. Ribulose 5-phosphate 3-epimerase (EC 5.1.3.1), encoded by DSM20543_00884 or DSM20543_00969 or DSM20543_01146 or DSM20543_02980.
- Alpha-D-Ribose 5-phosphate + D-Xylulose 5-phosphate ⇌ Glyceraldehyde 3-phosphate + Sedoheptulose 7-phosphate in the cytosol. Transketolase (EC 2.2.1.1), encoded by (DSM20543_02399 and DSM20543_02400) or (DSM20543_02400 and DSM20543_03995) or (DSM20543_03994 and DSM20543_03995).
- Glyceraldehyde 3-phosphate + Sedoheptulose 7-phosphate ⇌ D-Erythrose 4-phosphate + D-Fructose 6-phosphate in the cytosol. Transaldolase (EC 2.2.1.2), encoded by DSM20543_03289.
- Sedoheptulose 1,7-bisphosphate ⇌ Dihydroxyacetone phosphate + D-Erythrose 4-phosphate in the cytosol. Sedoheptulose 1,7-bisphosphate D-glyceraldehyde-3-phosphate-lyase (EC 4.1.2.13), encoded by DSM20543_02397 or DSM20543_02720 or DSM20543_03440.
- D-Erythrose 4-phosphate + D-Xylulose 5-phosphate ⇌ D-Fructose 6-phosphate + Glyceraldehyde 3-phosphate in the cytosol. Transketolase (EC 2.2.1.1), encoded by (DSM20543_02399 and DSM20543_02400) or (DSM20543_02400 and DSM20543_03995) or (DSM20543_03994 and DSM20543_03995).
- ATP + Sedoheptulose 7-phosphate → ADP + H+ + Sedoheptulose 1,7-bisphosphate in the cytosol. Phosphofructokinase (s7p) (EC 2.7.1.11), encoded by DSM20543_03149.
- Alpha-D-Ribose 5-phosphate ⇌ D-Ribulose 5-phosphate in the cytosol. Ribose-5-phosphate isomerase (EC 5.3.1.6), encoded by DSM20543_02790 or DSM20543_04162.

Genes: DSM20543_02397, DSM20543_02720, DSM20543_03440, DSM20543_01705, DSM20543_03149, DSM20543_00884, DSM20543_00969, DSM20543_01146, DSM20543_02980, DSM20543_02790, DSM20543_04162, DSM20543_03289, DSM20543_02399, DSM20543_02400, DSM20543_03995, DSM20543_03994

Subsystem: Pentose phosphate pathway